Pathway: Peptidoglycan biosynthesis - Salmonella enterica subsp. enterica serovar Heidelberg 41578
KEGG pathway seeh00550
Organism: Salmonella enterica subsp. enterica serovar Heidelberg 41578 (Prokaryotes > Bacteria > Enterobacteria > Salmonella)
Derived from the reference map by orthology, which does not show that the pathway is active here.
Class: Metabolism > Glycan biosynthesis and metabolism

## Reactions
UDP-N-acetyl-alpha-D-glucosamine => UDP-N-acetyl-3-(1-carboxyvinyl)-D-glucosamine. Phosphoenolpyruvate + UDP-N-acetyl-alpha-D-glucosamine <=> UDP-N-acetyl-3-(1-carboxyvinyl)-D-glucosamine + Orthophosphate (R00660, EC 2.5.1.7). Catalysed by UDP-N-acetylglucosamine 1-carboxyvinyltransferase: SEEH1578_02640.
UDP-N-acetyl-3-(1-carboxyvinyl)-D-glucosamine => UDP-N-acetylmuramate. UDP-N-acetylmuramate + NAD+ <=> UDP-N-acetyl-3-(1-carboxyvinyl)-D-glucosamine + NADH + H+ (R03191, EC 1.3.1.98). Catalysed by UDP-N-acetylmuramate dehydrogenase: murB (SEEH1578_06900).
UDP-N-acetylmuramate => UDP-N-acetylmuramoyl-L-alanine. ATP + UDP-N-acetylmuramate + L-Alanine <=> ADP + Orthophosphate + UDP-N-acetylmuramoyl-L-alanine (R03193, EC 6.3.2.8). Catalysed by UDP-N-acetylmuramate--alanine ligase: murC (SEEH1578_09675).
UDP-N-acetylmuramoyl-L-alanine => UDP-N-acetylmuramoyl-L-alanyl-D-glutamate. ATP + UDP-N-acetylmuramoyl-L-alanine + D-Glutamate <=> ADP + Orthophosphate + UDP-N-acetylmuramoyl-L-alanyl-D-glutamate (R02783, EC 6.3.2.9). Catalysed by UDP-N-acetylmuramoylalanine--D-glutamate ligase: murD (SEEH1578_09660).
UDP-N-acetylmuramoyl-L-alanyl-gamma-D-glutamyl-L-lysine + D-Alanyl-D-alanine => UDPMurNAc(oyl-L-Ala-D-gamma-Glu-L-Lys-D-Ala-D-Ala). ATP + UDP-N-acetylmuramoyl-L-alanyl-gamma-D-glutamyl-L-lysine + D-Alanyl-D-alanine <=> ADP + Orthophosphate + UDPMurNAc(oyl-L-Ala-D-gamma-Glu-L-Lys-D-Ala-D-Ala) (R04573, EC 6.3.2.10). Catalysed by UDP-N-acetylmuramoyl-tripeptide--D-alanyl-D-alanine ligase: murF (SEEH1578_09650).
UDPMurNAc(oyl-L-Ala-D-gamma-Glu-L-Lys-D-Ala-D-Ala) + di-trans,poly-cis-Undecaprenyl phosphate => MurAc(oyl-L-Ala-D-gamma-Glu-L-Lys-D-Ala-D-Ala)-diphospho-undecaprenol. UDPMurNAc(oyl-L-Ala-D-gamma-Glu-L-Lys-D-Ala-D-Ala) + di-trans,poly-cis-Undecaprenyl phosphate <=> UMP + MurAc(oyl-L-Ala-D-gamma-Glu-L-Lys-D-Ala-D-Ala)-diphospho-undecaprenol (R05629, EC 2.7.8.13). Catalysed by phospho-N-acetylmuramoyl-pentapeptide-transferase: mraY (SEEH1578_09655).
MurAc(oyl-L-Ala-D-gamma-Glu-L-Lys-D-Ala-D-Ala)-diphospho-undecaprenol => Undecaprenyl-diphospho-N-acetylmuramoyl-(N-acetylglucosamine)-L-alanyl-gamma-D-glutamyl-L-lysyl-D-alanyl-D-alanine. MurAc(oyl-L-Ala-D-gamma-Glu-L-Lys-D-Ala-D-Ala)-diphospho-undecaprenol + UDP-N-acetyl-alpha-D-glucosamine <=> Undecaprenyl-diphospho-N-acetylmuramoyl-(N-acetylglucosamine)-L-alanyl-gamma-D-glutamyl-L-lysyl-D-alanyl-D-alanine + UDP (R05662, EC 2.4.1.227). Catalysed by UDP-N-acetylglucosamine--N-acetylmuramyl-(pentapeptide) pyrophosphoryl-undecaprenol N-acetylglucosamine transferase: murG (SEEH1578_09670).
UDP-N-acetylmuramoyl-L-alanyl-D-glutamate => UDP-N-acetylmuramoyl-L-alanyl-gamma-D-glutamyl-meso-2,6-diaminopimelate. ATP + UDP-N-acetylmuramoyl-L-alanyl-D-glutamate + meso-2,6-Diaminoheptanedioate <=> ADP + Orthophosphate + UDP-N-acetylmuramoyl-L-alanyl-gamma-D-glutamyl-meso-2,6-diaminopimelate (R02788, EC 6.3.2.13). Catalysed by UDP-N-acetylmuramoyl-L-alanyl-D-glutamate--2,6-diaminopimelate ligase: murE (SEEH1578_09645).
UDP-N-acetylmuramoyl-L-alanyl-gamma-D-glutamyl-meso-2,6-diaminopimelate + D-Alanyl-D-alanine => UDP-N-acetylmuramoyl-L-alanyl-D-glutamyl-6-carboxy-L-lysyl-D-alanyl-D-alanine. ATP + UDP-N-acetylmuramoyl-L-alanyl-gamma-D-glutamyl-meso-2,6-diaminopimelate + D-Alanyl-D-alanine <=> ADP + Orthophosphate + UDP-N-acetylmuramoyl-L-alanyl-D-glutamyl-6-carboxy-L-lysyl-D-alanyl-D-alanine (R04617, EC 6.3.2.10). Catalysed by UDP-N-acetylmuramoyl-tripeptide--D-alanyl-D-alanine ligase: murF.
UDP-N-acetylmuramoyl-L-alanyl-D-glutamyl-6-carboxy-L-lysyl-D-alanyl-D-alanine + di-trans,poly-cis-Undecaprenyl phosphate => Undecaprenyl-diphospho-N-acetylmuramoyl-L-alanyl-D-glutamyl-meso-2,6-diaminopimeloyl-D-alanyl-D-alanine. UDP-N-acetylmuramoyl-L-alanyl-D-glutamyl-6-carboxy-L-lysyl-D-alanyl-D-alanine + di-trans,poly-cis-Undecaprenyl phosphate <=> UMP + Undecaprenyl-diphospho-N-acetylmuramoyl-L-alanyl-D-glutamyl-meso-2,6-diaminopimeloyl-D-alanyl-D-alanine (R05630, EC 2.7.8.13). Catalysed by phospho-N-acetylmuramoyl-pentapeptide-transferase: mraY.
Undecaprenyl-diphospho-N-acetylmuramoyl-L-alanyl-D-glutamyl-meso-2,6-diaminopimeloyl-D-alanyl-D-alanine => Undecaprenyl-diphospho-N-acetylmuramoyl-(N-acetylglucosamine)-L-alanyl-D-glutamyl-meso-2,6-diaminopimeloyl-D-alanyl-D-alanine. Undecaprenyl-diphospho-N-acetylmuramoyl-L-alanyl-D-glutamyl-meso-2,6-diaminopimeloyl-D-alanyl-D-alanine + UDP-N-acetyl-alpha-D-glucosamine <=> Undecaprenyl-diphospho-N-acetylmuramoyl-(N-acetylglucosamine)-L-alanyl-D-glutamyl-meso-2,6-diaminopimeloyl-D-alanyl-D-alanine + UDP (R05032, EC 2.4.1.227). Catalysed by UDP-N-acetylglucosamine--N-acetylmuramyl-(pentapeptide) pyrophosphoryl-undecaprenol N-acetylglucosamine transferase: murG.
UDP-N-acetyl-3-(1-carboxyvinyl)-D-glucosamine => UDP-N-acetylmuramate. UDP-N-acetylmuramate + NADP+ <=> UDP-N-acetyl-3-(1-carboxyvinyl)-D-glucosamine + NADPH + H+ (R03192, EC 1.3.1.98). Catalysed by UDP-N-acetylmuramate dehydrogenase: murB.
D-Alanine <=> D-Alanyl-D-alanine. ATP + 2 D-Alanine <=> ADP + Orthophosphate + D-Alanyl-D-alanine (R01150, EC 6.3.2.4). Catalysed by D-alanine-D-alanine ligase: ddl (SEEH1578_09680), ddl (SEEH1578_11320).
trans,trans-Farnesyl diphosphate => di-trans,poly-cis-Undecaprenyl diphosphate. trans,trans-Farnesyl diphosphate + 8 Isopentenyl diphosphate <=> di-trans,poly-cis-Undecaprenyl diphosphate + 8 Diphosphate (R06447, EC 2.5.1.31). Catalysed by undecaprenyl diphosphate synthase: SEEH1578_10225.
di-trans,poly-cis-Undecaprenyl diphosphate => di-trans,poly-cis-Undecaprenyl phosphate. di-trans,poly-cis-Undecaprenyl diphosphate + H2O <=> di-trans,poly-cis-Undecaprenyl phosphate + Orthophosphate (R05627, EC 3.6.1.27). Catalysed by undecaprenyl-diphosphatase: SEEH1578_02170; undecaprenyl-diphosphatase: SEEH1578_13725.

## Other genes on the map
mtgA (SEEH1578_02735): monofunctional biosynthetic peptidoglycan transglycosylase [K03814; EC 2.4.99.28]
mrcA (SEEH1578_03545): penicillin-binding protein 1a [K05366; EC 2.4.99.28, 3.4.16.4]
mrcB (SEEH1578_10065): bifunctional glycosyl transferase/transpeptidase [K05365; EC 2.4.99.28, 3.4.16.4]
SEEH1578_21970: penicillin-binding protein 1C [K05367; EC 2.4.99.28]
SEEH1578_09665: cell division protein FtsW [K03588; EC 2.4.99.28]
SEEH1578_12625: cell wall shape-determining protein [K05837; EC 2.4.99.28]
SEEH1578_12630: penicillin-binding protein 2 [K05515; EC 3.4.16.4]
SEEH1578_18855: penicillin-binding protein 2 [K05515; EC 3.4.16.4]
SEEH1578_09640: peptidoglycan synthase FtsI [K03587; EC 3.4.16.4]
SEEH1578_18435: penicillin-binding protein [K03587; EC 3.4.16.4]
SEEH1578_12615: D-alanyl-D-alanine carboxypeptidase fraction A [K07258; EC 3.4.16.4]
SEEH1578_13715: D-alanyl-D-alanine carboxypeptidase fraction C [K07258; EC 3.4.16.4]
dacD (SEEH1578_19590): D-alanyl-D-alanine carboxypeptidase [K07258; EC 3.4.16.4]
SEEH1578_02605: D-alanyl-D-alanine carboxypeptidase/endopeptidase [K07259; EC 3.4.16.4, 3.4.21.-]
SEEH1578_21705: periplasmic esterase [K21469; EC 3.4.16.4]
